Others in Salmonella enterica subsp enterica serovar Enteritidis str 543463 40 18
Subsystem of AGORA2 Salmonella enterica subsp enterica serovar Enteritidis str 543463 40 18, a genome-scale metabolic model of Salmonella enterica subsp enterica serovar Enteritidis str 543463 40 18, version 2.01. It holds 5 reactions and 6 genes.

- L-Carnitinyl-CoA ⇌ crotonobetainyl-CoA + H2O in the cytosol. Carnityl-CoA dehydratse (EC 4.2.1.149), encoded by SEEE4018_RS41290. MetaNetX MNXR20191.
- 2,3-Dihydroxybenzoate + ATP + H+ → (2,3-Dihydroxybenzoyl)adenylate + Diphosphate in the cytosol. 2,3-dihydroxybenzoate adenylate synthase (EC 2.7.7.58), encoded by SEEE4018_RS45930. MetaNetX MNXR1543.
- NADP+ + Protein dithiol ⇌ H+ + NADPH + Protein disulfide in the cytosol. NADPH protein-disulfide oxidoreductase, encoded by SEEE4018_RS30050. MetaNetX MNXR7442.
- Ubiquinone-8 + Tricarballylate → cis-Aconitate + Ubiquinol-8 in the cytosol. Tricarballylate oxidase, encoded by SEEE4018_RS43055 and SEEE4018_RS43060. MetaNetX MNXR80843.
- H2O + Peptide-L-methionine + Oxidized thioredoxin ⇌ Peptide-L-methionine (R)-S-oxide + Reduced thioredoxin in the cytosol. Peptide-methionine thioredoxin-disulfide S-oxidoreductase, encoded by SEEE4018_RS34560. MetaNetX MNXR85179.